C_symbiosum (DriesClose/Validation-PaRMMoSaHN): glucosinolate biosynthesis from tyrosine
Organism: an organism or community that the file does not name
7 reactions and 1 gene.

reaction | equation | compartment | EC | gene rule | PMID
L-Cysteine hydrogen-sulfide-lyase (deaminating; pyruvate-forming) | H2O + L-Cysteine -> H+ + Pyruvate + NH3 + H2S | cytosol | 4.4.1.1, 4.2.1.15 | NOEMGP_01710 | -
L-Cystine L-Cysteine-lyase (deaminating) | H2O + L-Cystine <-> Pyruvate + NH3 + Thiocysteine | cytosol | 4.4.1.1, 4.2.1.15 | NOEMGP_01710 | -
Cystathionine L-homocysteine-lyase (deaminating) | H2O + Cystathionine -> Pyruvate + NH3 + Homocysteine | cytosol | 4.4.1.13, 4.4.1.6, 4.4.1.8 | NOEMGP_01710 | -
Selenocystathionine L-homocysteine-lyase (deaminating) | H2O + Selenocystathionine -> Pyruvate + NH3 + Selenohomocysteine | cytosol | 4.4.1.13, 4.4.1.6, 4.4.1.8 | NOEMGP_01710 | -
S-Alkyl-L-cysteine alkylthiol-lyase (deaminating) | H2O + H+ + S-Alkyl-L-cysteine -> Pyruvate + NH3 + Alkyl thiol | cytosol | 4.4.1.13, 4.4.1.6, 4.4.1.8 | NOEMGP_01710 | -
RS-CH2-CH(NH3+)COO- thiol-lyase (deaminating) | H2O + H+ + S-Aryl-L-cysteine -> Pyruvate + NH3 + RSH | cytosol | 4.4.1.13, 4.4.1.6, 4.4.1.8 | NOEMGP_01710 | -
L-cystathionine L-homocysteine-lyase (deaminating; pyruvate-forming) | H2O + (2R)-2-azaniumyl-4-{[(2R)-2-azaniumyl-2-carboxylatoethyl]sulfanyl}butanoate -> Pyruvate + NH3 + Homocysteine | cytosol | 4.4.1.13, 4.4.1.6, 4.4.1.8 | NOEMGP_01710 | -